Pathway: Exopolysaccharide biosynthesis - Lactobacillus delbrueckii subsp. bulgaricus 2038
KEGG pathway ldl00543
Organism: Lactobacillus delbrueckii subsp. bulgaricus 2038 (Prokaryotes > Bacteria > Bacilli > Lactobacillus)
Projected from a reference pathway through KEGG orthologs, so not all of it need apply to this organism.
Class: Metabolism > Glycan biosynthesis and metabolism

Extracellular polysaccharides or exopolysaccharides (EPS) are diverse macromolecules synthesized by microorganisms and secreted into the surrounding environment. Major parts of biofilms for bacterial communities are formed by exopolysaccharides, such as colonic acid, alginate, Psl polysaccharide, poly-N-acetyl-glucosamine and vibrio polysaccharide. Other examples of EPSs include amylovoran and stewartan in plant-pathogenic bacteria, as well as industrially used xanthan.

Genes
* LBU_0505: Undecaprenyl-phosphate N-acetyl-glucosaminyl transferase [K02851; EC 2.7.8.33, 2.7.8.35]
* LBU_1138: Serine acetyltransferase [K00640; EC 2.3.1.30]
* LBU_1139: Serine acetyltransferase, putative [K00640; EC 2.3.1.30]
